Pathway: Fructose and mannose metabolism - Rhodococcus sp. W8901
KEGG pathway rhwq00051
Organism: Rhodococcus sp. W8901 (Prokaryotes > Bacteria > Actinomycetota > Rhodococcus)
Genes are placed on KEGG's reference pathway by orthology. The organism may not use every step.
Only part of this genome's gene assignments is listed here.
Class: Metabolism > Carbohydrate metabolism

Reactions:
- D-Mannose 1-phosphate => GDP-mannose. GTP + D-Mannose 1-phosphate <=> Diphosphate + GDP-mannose (R00885, EC 2.7.7.13). Catalysed by mannose-1-phosphate guanylyltransferase: HUN07_19340.
- D-Fructose 1,6-bisphosphate => D-Fructose 6-phosphate. D-Fructose 1,6-bisphosphate + H2O <=> D-Fructose 6-phosphate + Orthophosphate (R00762, EC 3.1.3.11). Catalysed by fructose-1,6-bisphosphatase II: glpX (HUN07_07945).
- D-Fructose 1,6-bisphosphate <=> D-Glyceraldehyde 3-phosphate. D-Fructose 1,6-bisphosphate <=> Glycerone phosphate + D-Glyceraldehyde 3-phosphate (R01068, EC 4.1.2.13). Catalysed by fructose-bisphosphate aldolase, class II: fbaA (HUN07_22585).
- D-Fructose 1-phosphate <=> Glycerone phosphate + D-Glyceraldehyde (R02568, EC 4.1.2.13). Catalysed by fructose-bisphosphate aldolase, class II: fbaA.

Modules complete in this genome:
- GDP-Man biosynthesis, Fru-6P => GDP-Man (M01000)
